Path2Models BMID000000140781: Arginine and proline metabolism
Organism: Desulfobacterium autotrophicum (strain ATCC 43914 / DSM 3382 / HRM2)
53 reactions and 97 genes.
The model assigns no subsystems; reactions are grouped by the KEGG pathway of their KEGG reaction, so a group may be only a fragment of its pathway. Arrows are two-way because the pipeline did not curate directions.

1. L-Glutamate:ammonia ligase (ADP-forming) (MNXR32767_i), EC 6.3.1.2
   H(+) + L-glutamine zwitterion + ADP + phosphate ⇌ NH4(+) + ATP + L-glutamate  (intracellular)
   Genes: HRM2_06820 or HRM2_45740 or MetaCyc_GHLR_682_MONOMER or MetaCyc_GHLR_4571_MONOMER

2. L-glutamate:NAD+ oxidoreductase (deaminating) (MNXR32818_i), EC 1.4.1.2, 1.4.1.3, 1.4.1.4
   H2O + NAD(+) + L-glutamate ⇌ H(+) + NADH(2-) + NH4(+) + 2-oxoglutarate  (intracellular)
   Genes: HRM2_03510 or HRM2_38410 or HRM2_38710 or HRM2_41970 or HRM2_03260 or HRM2_08800 or HRM2_31380 or HRM2_32360 or HRM2_32370 or HRM2_47790 or MetaCyc_GHLR_351_MONOMER or MetaCyc_GHLR_3839_MONOMER or MetaCyc_GHLR_3869_MONOMER or MetaCyc_GHLR_4194_MONOMER

3. L-Glutamate:NADP+ oxidoreductase (deaminating) (MNXR33333_i), EC 1.4.1.13, 1.4.1.2, 1.4.1.3, 1.4.1.4
   H2O + NADP(+) + L-glutamate ⇌ H(+) + NH4(+) + 2-oxoglutarate + NADPH  (intracellular)
   Genes: HRM2_03260 or HRM2_03510 or HRM2_08800 or HRM2_31380 or HRM2_32360 or HRM2_32370 or HRM2_38410 or HRM2_38710 or HRM2_41970 or HRM2_47790 or MetaCyc_GHLR_3210_MONOMER or MetaCyc_GHLR_326_MONOMER or MetaCyc_GHLR_845_MONOMER or MetaCyc_GHLR_2658_MONOMER or MetaCyc_GHLR_3234_MONOMER or MetaCyc_GHLR_3235_MONOMER or MetaCyc_GHLR_4274_MONOMER or MetaCyc_GHLR_4776_MONOMER

4. N2-Acetyl-L-ornithine:2-oxoglutarate aminotransferase (MNXR30610_i), EC 2.6.1.11
   2-oxoglutarate + N(2)-acetyl-L-ornithine zwitterion ⇌ 2-acetamido-5-oxopentanoate + L-glutamate  (intracellular)
   Genes: HRM2_27570 or MetaCyc_GHLR_2756_MONOMER

5. N-acetyl-L-glutamate-5-semialdehyde:NADP+ 5-oxidoreductase (phosphrylating) (MNXR571_i), EC 1.2.1.38
   H(+) + N-acetyl-L-gamma-glutamyl phosphate(3-) + NADPH ⇌ 2-acetamido-5-oxopentanoate + NADP(+) + phosphate  (intracellular)
   Genes: HRM2_26630 or MetaCyc_GHLR_2662_MONOMER

6. (S)-1-pyrroline-5-carboxylate:NADP+ oxidoreductase (MNXR32829_i), EC 1.5.1.12
   2 H2O + (S)-1-pyrroline-5-carboxylate + NADP(+) ⇌ H(+) + NADPH + L-glutamate  (intracellular)
   Genes: HRM2_16880

7. (S)-1-pyrroline-5-carboxylate:NAD+ oxidoreductase (MNXR32068_i), EC 1.5.1.-, 1.5.1.12
   2 H2O + (S)-1-pyrroline-5-carboxylate + NAD(+) ⇌ H(+) + NADH(2-) + L-glutamate  (intracellular)
   Genes: HRM2_16880

8. acetyl-CoA:L-glutamate N-acetyltransferase (MNXR30582_i), EC 2.1.4.1, 2.3.1.1
   H(+) + CoA + N-acetyl-L-glutamate(2-) ⇌ acetyl-CoA(4-) + L-glutamate  (intracellular)
   Genes: HRM2_22190 or HRM2_33270 or MetaCyc_GHLR_3322_MONOMER or MetaCyc_GHLR_3325_MONOMER

9. N2-Acetyl-L-ornithine:L-glutamate N-acetyltransferase (MNXR33559_i), EC 2.3.1.35
   L-ornithinium(1+) + N-acetyl-L-glutamate(2-) ⇌ N(2)-acetyl-L-ornithine zwitterion + L-glutamate  (intracellular)
   Genes: HRM2_22190 or MetaCyc_GHLR_2218_MONOMER

10. N2-Acetyl-L-ornithine amidohydrolase (MNXR437_i), EC 3.5.1.14, 3.5.1.16
   H2O + N(2)-acetyl-L-ornithine zwitterion ⇌ L-ornithinium(1+) + acetate  (intracellular)
   Genes: HRM2_22190 or MetaCyc_GHLR_4872_MONOMER

11. Carbamoyl-phosphate:L-ornithine carbamoyltransferase (MNXR3940_i), EC 2.1.3.3
   H(+) + L-citrulline zwitterion + phosphate ⇌ L-ornithinium(1+) + carbamoyl phosphate(2-)  (intracellular)
   Genes: HRM2_27560 or MetaCyc_GHLR_2755_MONOMER

12. L-Arginine amidinohydrolase (MNXR780_i), EC 3.5.3.1
   H2O + L-argininium(1+) ⇌ L-ornithinium(1+) + urea  (intracellular)
   Genes: HRM2_28890 or MetaCyc_GHLR_2888_MONOMER

13. L-Ornithine:2-oxo-acid aminotransferase (MNXR32762_i), EC 2.6.1.13
   L-ornithinium(1+) + 2-oxoglutarate ⇌ L-glutamic 5-semialdehyde zwitterion + L-glutamate  (intracellular)
   Genes: HRM2_23580 or MetaCyc_GHLR_2357_MONOMER or MetaCyc_GHLR_4225_MONOMER

14. L-Glutamate 5-semialdehyde:NAD+ oxidoreductase (MNXR32297_i), EC 1.5.1.12
   H2O + L-glutamic 5-semialdehyde zwitterion + NAD(+) ⇌ 2 H(+) + NADH(2-) + L-glutamate  (intracellular)
   Genes: HRM2_16880

15. L-erythro-4-hydroxyglutamate:2-oxoglutarate aminotransferase (MNXR59766_i), EC 2.6.1.1, 2.6.1.23
   2-oxoglutarate + 4-hydroxy-L-glutamate(1-) ⇌ L-glutamate + D-4-hydroxy-2-oxoglutarate  (intracellular)
   Genes: HRM2_31380 or HRM2_21590

16. D-Aspartate:2-oxoglutarate aminotransferase (MNXR59767_i), EC 2.6.1.21
   4-hydroxy-L-glutamate(1-) + oxaloacetate ⇌ D-4-hydroxy-2-oxoglutarate + D-aspartate(1-)  (intracellular)
   Genes: HRM2_21590 or HRM2_31380

17. D-4-Hydroxy-2-oxoglutarate glyoxylate-lyase (MNXR56317_i), EC 4.1.1.3, 4.1.2.14, 4.1.3.16
   pyruvate + glyoxylate ⇌ D-4-hydroxy-2-oxoglutarate  (intracellular)
   Genes: HRM2_06280 or HRM2_38530 or HRM2_38660

18. ATP:L-glutamate 5-phosphotransferase (MNXR32778_i), EC 2.7.2.11
   ATP + L-glutamate ⇌ L-gamma-glutamyl phosphate(2-) + ADP  (intracellular)
   Genes: HRM2_31730 or MetaCyc_GHLR_3171_MONOMER

19. L-glutamate-5-semialdehyde:NADP+ 5-oxidoreductase (phosphorylating) (MNXR2454_i), EC 1.2.1.41
   H(+) + L-gamma-glutamyl phosphate(2-) + NADPH ⇌ L-glutamic 5-semialdehyde zwitterion + NADP(+) + phosphate  (intracellular)
   Genes: HRM2_31740 or MetaCyc_GHLR_3172_MONOMER

20. R03314 (MNXR2453_i)
   H(+) + H2O + (S)-1-pyrroline-5-carboxylate ⇌ L-glutamic 5-semialdehyde zwitterion  (intracellular)

21. L-Proline:NADP+ 5-oxidoreductase (MNXR55820_i), EC 1.5.1.2
   2 H(+) + (S)-1-pyrroline-5-carboxylate + NADPH ⇌ L-proline + NADP(+)  (intracellular)
   Genes: HRM2_40670 or HRM2_12460 or MetaCyc_GHLR_4065_MONOMER

22. trans-4-Hydroxy-L-proline:NADP+ 5-oxidoreductase (MNXR3012_i), EC 1.5.1.12, 1.5.1.2
   H(+) + H(+) + NADPH + 1-pyrroline-3-hydroxy-5-carboxylate ⇌ NADP(+) + trans-4-hydroxy-L-proline zwitterion  (intracellular)
   Genes: HRM2_40670

23. trans-4-Hydroxy-L-proline:NAD+ 5-oxidoreductase (MNXR3011_i), EC 1.5.1.12, 1.5.1.2
   H(+) + H(+) + NADH(2-) + 1-pyrroline-3-hydroxy-5-carboxylate ⇌ NAD(+) + trans-4-hydroxy-L-proline zwitterion  (intracellular)
   Genes: HRM2_40670

24. trans-4-Hydroxy-L-proline:(acceptor) oxidoreductase (MNXR59472_i), EC 1.5.-.-, 1.5.1.12, 1.5.99.8
   H(+) + FADH2 + 1-pyrroline-3-hydroxy-5-carboxylate ⇌ trans-4-hydroxy-L-proline zwitterion + FAD  (intracellular)
   Genes: HRM2_40670

25. L-Proline:NAD+ 5-oxidoreductase (MNXR4062_i), EC 1.5.1.2, 1.5.99.8
   H(+) + H(+) + NADH(2-) + (S)-1-pyrroline-5-carboxylate ⇌ L-proline + NAD(+)  (intracellular)
   Genes: HRM2_40670 or HRM2_12460

26. L-1-Pyrroline-3-hydroxy-5-carboxylate:NAD+ oxidoreductase (MNXR26532_i), EC 1.5.1.-, 1.5.1.12
   2 H2O + NAD(+) + 1-pyrroline-3-hydroxy-5-carboxylate ⇌ H(+) + NADH(2-) + 4-hydroxy-L-glutamate(1-)  (intracellular)
   Genes: HRM2_16880

27. L-1-Pyrroline-3-hydroxy-5-carboxylate:NADP+ oxidoreductase (MNXR26535_i), EC 1.5.1.12
   2 H2O + NADP(+) + 1-pyrroline-3-hydroxy-5-carboxylate ⇌ H(+) + 4-hydroxy-L-glutamate(1-) + NADPH  (intracellular)
   Genes: HRM2_16880

28. L-erythro-4-Hydroxyglutamate:NAD+ oxidoreductase (MNXR54919_i), EC 1.5.1.12, 1.5.99.8
   H2O + L-4-hydroxyglutamate semialdehyde + NAD(+) ⇌ 2 H(+) + NADH(2-) + 4-hydroxy-L-glutamate(1-)  (intracellular)
   Genes: HRM2_16880 or HRM2_12460

29. 4-aminobutanal:NAD+ 1-oxidoreductase (MNXR337_i), EC 1.2.1.-, 1.2.1.19, 1.2.1.3
   H2O + 4-ammoniobutanal + NAD(+) ⇌ 2 H(+) + NADH(2-) + 4-aminobutanoate  (intracellular)
   Genes: HRM2_11640 or HRM2_38600

30. 4-Aminobutyraldehyde:NAD+ oxidoreductase (MNXR14923_i), EC 1.2.1.3
   H2O + 4-ammoniobutanal + NADP(+) ⇌ 2 H(+) + 4-aminobutanoate + NADPH  (intracellular)
   Genes: HRM2_11640 or HRM2_38600

31. N4-Acetylaminobutanal:NAD+ oxidoreductase (MNXR3689_i), EC 1.2.1.3
   2 H(+) + NADH(2-) + 4-acetamidobutanoate ⇌ 4-acetamidobutanal + H2O + NAD(+)  (intracellular)
   Genes: HRM2_11640 or HRM2_38600 or MetaCyc_GHLR_1164_MONOMER or MetaCyc_GHLR_3858_MONOMER

32. N-Acetylputrescine:oxygen oxidoreductase(deaminating)(flavin-containing) (MNXR55048_i), EC 1.4.3.4
   H(+) + NH4(+) + 4-acetamidobutanal + hydrogen peroxide ⇌ H(+) + N-acetylputrescinium + H2O + dioxygen  (intracellular)
   Genes: HRM2_07830 or MetaCyc_GHLR_783_MONOMER

33. L-proline:(acceptor) oxidoreductase (MNXR56693_i), EC 1.5.99.8
   H(+) + AH2 + (S)-1-pyrroline-5-carboxylate ⇌ L-proline + an oxidized electron acceptor  (intracellular)
   Genes: HRM2_12460 or HRM2_40670

34. proline racemase (MNXR5681_i), EC 5.1.1.4
   D-proline zwitterion ⇌ L-proline  (intracellular)
   Genes: HRM2_47520 or MetaCyc_GHLR_3496_MONOMER or MetaCyc_GHLR_4749_MONOMER

35. L-ornithine ammonia-lyase (cyclizing; L-proline-forming) (MNXR3985_i), EC 4.3.1.12
   L-ornithinium(1+) ⇌ L-proline + NH4(+)  (intracellular)

36. N-Carbamoylputrescine amidohydrolase (MNXR6619_i), EC 3.5.1.53
   2 H(+) + N-carbamoylputrescinium(1+) + H2O ⇌ putrescine + CO(2) + NH4(+)  (intracellular)
   Genes: HRM2_22030

37. S-adenosyl-L-methionine carboxy-lyase [(5-deoxy-5-adenosyl)(3-aminopropyl)methylsulfonium-forming] (MNXR484_i), EC 4.1.1.50
   H(+) + S-adenosyl-L-methionine ⇌ CO(2) + S-adenosylmethioninaminium  (intracellular)
   Genes: HRM2_06260 or MetaCyc_GHLR_626_MONOMER

38. S-adenosylmethioninamine:putrescine 3-aminopropyltransferase (MNXR4892_i), EC 2.5.1.16
   H(+) + spermidine(3+) + 5'-S-methyl-5'-thioadenosine ⇌ putrescine + S-adenosylmethioninaminium  (intracellular)
   Genes: HRM2_06250 or HRM2_30270 or MetaCyc_GHLR_625_MONOMER or MetaCyc_GHLR_853_MONOMER or MetaCyc_GHLR_3025_MONOMER

39. S-adenosylmethioninamine:spermidine 3-aminopropyltransferase (MNXR4895_i), EC 2.5.1.16, 2.5.1.22
   H(+) + 5'-S-methyl-5'-thioadenosine + spermine(4+) ⇌ spermidine(3+) + S-adenosylmethioninaminium  (intracellular)
   Genes: HRM2_06250 or HRM2_30270

40. carboxyspermidine carboxy-lyase (spermidine-forming) (MNXR61034_i), EC 4.1.1.-, 4.1.1.96
   H(+) + carboxyspermidine ⇌ spermidine(3+) + CO(2)  (intracellular)
   Genes: HRM2_01400

41. L-arginine carboxy-lyase (agmatine-forming) (MNXR778_i), EC 4.1.1.19
   H(+) + L-argininium(1+) ⇌ CO(2) + agmatinium(2+)  (intracellular)
   Genes: HRM2_01420 or MetaCyc_GHLR_142_MONOMER

42. Agmatine amidinohydrolase (MNXR558_i), EC 3.5.3.11
   H2O + agmatinium(2+) ⇌ urea + putrescine  (intracellular)
   Genes: HRM2_01390 or MetaCyc_GHLR_139_MONOMER

43. L-ornithine carboxy-lyase (putrescine-forming) (MNXR3986_i), EC 4.1.1.17
   H(+) + L-ornithinium(1+) ⇌ putrescine + CO(2)  (intracellular)
   Genes: HRM2_10190 or MetaCyc_GHLR_1019_MONOMER

44. carboxynorspermidine carboxy-lyase (norspermidine-forming) (MNXR61035_i), EC 4.1.1.-, 4.1.1.96
   H(+) + carboxynorspermidine ⇌ CO(2) + bis(3-azaniumylpropyl)azanium  (intracellular)
   Genes: HRM2_01400

45. urea-1-carboxylate amidohydrolase (MNXR681_i), EC 3.5.1.54
   3 H(+) + urea-1-carboxylate + H2O ⇌ 2 CO(2) + 2 NH4(+)  (intracellular)
   Genes: MetaCyc_GHLR_4651_MONOMER or MetaCyc_GHLR_4652_MONOMER

46. ATP:carbamate phosphotransferase (MNXR1064_i), EC 2.7.2.2
   2 H(+) + carbamoyl phosphate(2-) + ADP ⇌ CO(2) + NH4(+) + ATP  (intracellular)

47. Creatinine iminohydrolase (MNXR5481_i), EC 3.5.4.1, 3.5.4.21
   H(+) + creatinine + H2O ⇌ NH4(+) + N-methylhydantoin  (intracellular)
   Genes: HRM2_46240

48. L-Glutamine amidohydrolase (MNXR32746_i), EC 1.4.1.13, 1.4.7.1, 3.5.1.2, 3.5.1.38, 4.3.3.6, 6.3.5.4, 6.3.5.5
   H2O + L-glutamine zwitterion ⇌ NH4(+) + L-glutamate  (intracellular)
   Genes: HRM2_06820 or HRM2_45740 or MetaCyc_GHLR_3210_MONOMER or MetaCyc_GHLR_3982_MONOMER or MetaCyc_GHLR_586_MONOMER or MetaCyc_GHLR_845_MONOMER or MetaCyc_GHLR_2000_MONOMER or MetaCyc_GHLR_2281_MONOMER or MetaCyc_GHLR_2658_MONOMER or MetaCyc_GHLR_3234_MONOMER or MetaCyc_GHLR_3235_MONOMER or MetaCyc_GHLR_4274_MONOMER or MetaCyc_GHLR_4773_MONOMER or MetaCyc_GHLR_4774_MONOMER or MetaCyc_GHLR_4776_MONOMER

49. 4-Guanidinobutanamide amidohydrolase (MNXR55041_i), EC 3.5.1.4
   H2O + 4-guanidiniumylbutanamide(1+) ⇌ 4-guanidinobutanoic acid zwitterion + NH4(+)  (intracellular)
   Genes: MetaCyc_GHLR_4383_MONOMER

50. ATP:N-acetyl-L-glutamate 5-phosphotransferase (MNXR382_i), EC 2.7.2.8
   ATP + N-acetyl-L-glutamate(2-) ⇌ N-acetyl-L-gamma-glutamyl phosphate(3-) + ADP  (intracellular)
   Genes: HRM2_27580 or MetaCyc_GHLR_2757_MONOMER

51. ATP:L-arginine Nomega-phosphotransferase (MNXR6096_i), EC 2.7.3.3
   H(+) + N(omega)-phosphonato-L-arginine + ADP ⇌ ATP + L-argininium(1+)  (intracellular)
   Genes: MetaCyc_GHLR_2955_MONOMER

52. 2-(Nomega-L-arginino)succinate arginine-lyase (fumarate-forming) (MNXR782_i), EC 4.3.2.1
   L-argininium(1+) + fumarate(2-) ⇌ (N(omega)-L-arginino)succinate(1-)  (intracellular)
   Genes: HRM2_27540 or MetaCyc_GHLR_1051_MONOMER or MetaCyc_GHLR_2753_MONOMER

53. L-Citrulline:L-aspartate ligase (AMP-forming) (MNXR783_i), EC 6.3.4.5
   H(+) + diphosphate(3-) + AMP + (N(omega)-L-arginino)succinate(1-) ⇌ L-citrulline zwitterion + ATP + L-aspartate(1-)  (intracellular)
   Genes: HRM2_27550 or MetaCyc_GHLR_2754_MONOMER